AGORA2 Escherichia coli O157 H7 str EC1212: Starch and sucrose metabolism
Organism: Escherichia coli O157 H7 str EC1212
20 reactions and 14 genes.

- Maltose + maltotriose -> D-glucose + Maltotetraose in the cytosol. Amylomaltase (maltotriose) (EC 2.4.1.25), encoded by ECOD_RS11165.
- Maltose + hydrogenphosphate <-> beta D-Glucose 1-phosphate + D-glucose in the cytosol. Maltose phosphorylase (EC 2.4.1.8), encoded by ECOD_RS09600 and ECOD_RS09600.
- hydrogenphosphate + Trehalose <-> beta D-Glucose 1-phosphate + D-glucose in the cytosol. alpha,alpha-Trehalose:orthophosphate beta-D-glucosyltransferase (EC 2.4.1.64), encoded by ECOD_RS09600 and ECOD_RS09600.
- Maltose + Maltotetraose -> D-glucose + maltopentaose in the cytosol. Amylomaltase (maltotetraose) (EC 2.4.1.25), encoded by ECOD_RS11165.
- Maltose + maltopentaose -> D-glucose + Maltohexaose in the cytosol. Amylomaltase (maltopentaose) (EC 2.4.1.25), encoded by ECOD_RS11165.
- Maltose + Maltohexaose -> D-glucose + maltoheptaose in the cytosol. Amylomaltase (maltohexaose) (EC 2.4.1.25), encoded by ECOD_RS11165.
- maltoheptaose + hydrogenphosphate <-> D-Glucose 1-phosphate + Maltohexaose in the cytosol. Maltodextrin phosphorylase (maltoheptaose) (EC 2.4.1.1), encoded by ECOD_RS11170.
- maltopentaose + hydrogenphosphate <-> D-Glucose 1-phosphate + Maltotetraose in the cytosol. Maltodextrin phosphorylase (maltopentaose) (EC 2.4.1.1), encoded by ECOD_RS11170.
- Maltohexaose + hydrogenphosphate <-> D-Glucose 1-phosphate + maltopentaose in the cytosol. Maltodextrin phosphorylase (maltohexaose) (EC 2.4.1.1), encoded by ECOD_RS11170.
- cellobiose + Water <-> 2 beta D-glucose in the cytosol. 1,4-beta-D-Glucan glucohydrolase, reversible (EC 3.2.1.21), encoded by ECOD_RS19390.
- ADP alpha-D-glucoside(2-) -> ADP + Glycogen + proton in the cytosol. glycogen synthase (ADPGlc) (EC 2.4.1.21), encoded by ECOD_RS11245.
- Glycogen + hydrogenphosphate -> D-Glucose 1-phosphate in the cytosol. glycogen phosphorylase, encoded by ECOD_RS11170 or ECOD_RS11240.
- Water + Maltose -> 2 D-glucose in the cytosol. Alpha-Glucosidase (EC 3.2.1.20), encoded by ECOD_RS24435.
- Water + Maltose 6-phosphate -> D-Glucose 6-phosphate + D-glucose in the cytosol. maltose-6-phosphate hydrolase (EC 3.2.1.122), encoded by ECOD_RS12800.
- D-Glucose 6-phosphate + UDPglucose -> proton + alpha,alpha-Trehalose 6-phosphate + UDP in the cytosol. alpha,alpha-trehalose-phosphate synthase (UDP-forming) (EC 2.4.1.15), encoded by ECOD_RS02070.
- Water + alpha,alpha-Trehalose 6-phosphate -> D-Glucose 6-phosphate + D-glucose in the cytosol. trehalose-6-phosphate hydrolase (EC 3.2.1.93), encoded by ECOD_RS15685.
- Water + alpha,alpha-Trehalose 6-phosphate -> hydrogenphosphate + Trehalose in the cytosol. trehalose-phosphatase (EC 3.1.3.12), encoded by ECOD_RS02065.
- Water + Trehalose -> 2 D-glucose in the cytosol. Alpha, Alpha-Trehalase (EC 3.2.1.28), encoded by ECOD_RS11805.
- Acetyl-CoA + Maltose <-> Acetyl-maltose + Coenzyme A in the cytosol. maltose O-acetyltransferase (EC 2.3.1.79), encoded by ECOD_RS24150.
- Water + UDPglucose -> D-Glucose 1-phosphate + 2 proton + UMP in the cytosol. UDPglucose Pyrophosphohydrolase (EC 3.6.1.45, 3.6.1.8, 3.6.1.9), encoded by ECOD_RS24045.

Genes: ECOD_RS11165, ECOD_RS19390, ECOD_RS11170, ECOD_RS11240, ECOD_RS11245, ECOD_RS24435, ECOD_RS12800, ECOD_RS24150, ECOD_RS09600, ECOD_RS15685, ECOD_RS02065, ECOD_RS02070, ECOD_RS11805, ECOD_RS24045